# Biosynthesis of type II polyketide products - Pseudonocardia sp. DSM 110487
KEGG pathway psds01057
Organism: Pseudonocardia sp. DSM 110487 (Prokaryotes > Bacteria > Actinomycetota > Pseudonocardia)
Derived from the reference map by orthology, which does not show that the pathway is active here.
Only part of this genome's gene assignments is listed here.
Class: Metabolism > Metabolism of terpenoids and polyketides

Reactions
- Octaketide bicyclic intermediate => (R)-Chiral alcohol. Octaketide bicyclic intermediate + NADPH + H+ <=> (R)-Chiral alcohol + NADP+ (R09309, EC 1.1.1.-). Catalysed by ketoreductase RED2: K1T35_28915.
- (R)-Chiral alcohol <=> (R)-Hemiketal (R09310). Catalysed by ketoreductase RED2: K1T35_28915.
